Transport [c, v] in an organism or community that the file does not name
Subsystem of tarmodelcandida (hongzhonglu/AlphaGEM), a genome-scale metabolic model of an organism or community that the file does not name. It holds 50 reactions and 12 genes.

- ATP [cytosol] + glutathione [cytosol] + H2O [cytosol] → ADP [cytosol] + glutathione [vacuole] + H+ [cytosol] + phosphate [cytosol]. reduced glutathione via ABC system, encoded by Q5A762. PMID 9729482. MetaNetX MNXR100447.
- glutathione [cytosol] ⇌ glutathione [vacuole]. glutathione transport, encoded by Q5A762. PMID 10790694. MetaNetX MNXR100449.
- glycogen [cytosol] → glycogen [vacuole]. glycogen vacuolar 'transport' via autophagy, no gene assigned. PMID 11486014. MetaNetX MNXR100211.
- H+ [vacuole] + L-aspartate [vacuole] → H+ [cytosol] + L-aspartate [cytosol]. L-aspartate transport, encoded by A0A1D8PQC0. PMID 11274162. MetaNetX MNXR96106.
- H+ [vacuole] + L-glutamate [vacuole] → H+ [cytosol] + L-glutamate [cytosol]. L-glutamate transport, encoded by A0A1D8PQC0. PMID 11274162. MetaNetX MNXR100300.
- H+ [vacuole] + putrescine [cytosol] ⇌ H+ [cytosol] + putrescine [vacuole]. putrescine transport, encoded by G1UB37 or A0A1D8PSL9. PMID 11171066. MetaNetX MNXR103341.
- H+ [vacuole] + spermidine [cytosol] ⇌ H+ [cytosol] + spermidine [vacuole]. spermidine transport, encoded by G1UB37 or A0A1D8PSL9. PMID 11171066. MetaNetX MNXR104497.
- H+ [vacuole] + spermine [cytosol] ⇌ H+ [cytosol] + spermine [vacuole]. spermine transport, encoded by G1UB37 or A0A1D8PSL9 or A0A1D8PEG8. PMID 11171066. MetaNetX MNXR104501.
- D-glucose [cytosol] ⇌ D-glucose [vacuole]. glucose transport, vacuolar, encoded by A0A1D8PSC9. MetaNetX MNXR100188.
- H+ [cytosol] ⇌ H+ [vacuole]. H+ diffusion, no gene assigned. MetaNetX MNXR100765.
- phosphate [cytosol] ⇌ phosphate [vacuole]. phosphate transport, encoded by Q59VZ6. MetaNetX MNXR102871.
- trehalose [cytosol] ⇌ trehalose [vacuole]. trehalose vacuolar transport, no gene assigned. MetaNetX MNXR104933.
- H2O [cytosol] ⇌ H2O [vacuole]. water diffusion, no gene assigned. MetaNetX MNXR98641.
- D-fructose [cytosol] ⇌ D-fructose [vacuole]. Probable metabolite transport protein YBR241C, encoded by A0A1D8PSC9. added after new annotation (PR #142)
- D-galactose [cytosol] ⇌ D-galactose [vacuole]. Probable metabolite transport protein YBR241C, encoded by A0A1D8PSC9. added after new annotation (PR #142)
- H2O [vacuole] + Ca(2+) [cytosol] + ATP [vacuole] → H+ [vacuole] + phosphate [vacuole] + Ca(2+) [vacuole] + ADP [vacuole]. Calcium-transporting ATPase 2 (EC 3.6.3.8) (Vacuolar Ca(2+)-ATPase), encoded by Q5AJ65. added after new annotation (PR #142)
- H+ [cytosol] + Ala-Glu [cytosol] ⇌ H+ [vacuole] + Ala-Glu [vacuole]. L-alanyl-L-glutamate transport in via proton symport, no gene assigned. MetaNetX MNXR101006. added after the Biolog update (PR #149); rhea:35131;Ala-Glu_N Source
- H+ [cytosol] + Ala-Thr [cytosol] ⇌ H+ [vacuole] + Ala-Thr [vacuole]. Ala-Thr transport via proton symport, no gene assigned. added after the Biolog update (PR #149); Ala-Thr_N Source
- H+ [cytosol] + Gly-Met [cytosol] ⇌ H+ [vacuole] + Gly-Met [vacuole]. Gly-Met transport via proton symport, no gene assigned. MetaNetX MNXR137072. added after the Biolog update (PR #149); seed:rxn12552;Gly-Met_N Source
- H+ [cytosol] + Gly-Gln [cytosol] ⇌ H+ [vacuole] + Gly-Gln [vacuole]. Gly-Gln transport via proton symport, no gene assigned. MetaNetX MNXR137074. added after the Biolog update (PR #149); seed:rxn12555;Gly-Gln_N Source
- H+ [cytosol] + Ala-Gln [cytosol] ⇌ H+ [vacuole] + Ala-Gln [vacuole]. Ala-Gln transport via proton symport, no gene assigned. MetaNetX MNXR137087. added after the Biolog update (PR #149); seed:rxn12568;Ala-Gln_N Source
- H+ [cytosol] + Ala-His [cytosol] ⇌ H+ [vacuole] + Ala-His [vacuole]. Ala-His transport via proton symport, no gene assigned. MetaNetX MNXR137107. added after the Biolog update (PR #149); seed:rxn12594;Ala-His_N Source
- H+ [cytosol] + Ala-Asp [cytosol] ⇌ H+ [vacuole] + Ala-Asp [vacuole]. ala-L-asp-L transport via proton symport, no gene assigned. MetaNetX MNXR137135. added after the Biolog update (PR #149); seed:rxn12628;Ala-Asp_N Source
- H+ [cytosol] + Gly-Glu [cytosol] ⇌ H+ [vacuole] + Gly-Glu [vacuole]. Gly-Glu transport via proton symport (cytosol to vacuole), no gene assigned. added after the Biolog update (PR #149); Gly-Glu_N Source
- L-methionine [cytosol] ⇌ L-methionine [vacuole]. L-methionine transport, vacuoluar, no gene assigned. added after the Biolog update (PR #149); L-methionine_N Source
- L-threonine [cytosol] ⇌ L-threonine [vacuole]. L-threonine transport, vacuoluar, no gene assigned. added after the Biolog update (PR #149); L-threonine_N Source
- H+ [cytosol] + Met-Ala [cytosol] ⇌ H+ [vacuole] + Met-Ala [vacuole]. Met-Ala transport via proton symport (cytosol to vacuole), no gene assigned. added after the Biolog update (PR #149); Met-Ala_N Source
- H+ [cytosol] + Ala-Leu [cytosol] ⇌ H+ [vacuole] + Ala-Leu [vacuole]. Ala-Leu transport via proton symport (cytosol to vacuole), no gene assigned. added after the Biolog update (PR #149); Ala-Leu_N Source
- H+ [cytosol] + Ala-Gly [cytosol] ⇌ H+ [vacuole] + Ala-Gly [vacuole]. L-alanylglycine transport via proton antiport, no gene assigned. MetaNetX MNXR137133. added after the Biolog update (PR #149); seed:rxn12625;Ala-Gly_N Source
- H+ [cytosol] + Gly-Asn [cytosol] ⇌ H+ [vacuole] + Gly-Asn [vacuole]. Gly-Asn transport via proton symport, no gene assigned. added after the Biolog update (PR #149); Gly-Asn_N Source
- H+ [cytosol] + L-alanine [cytosol] ⇌ H+ [vacuole] + L-alanine [vacuole]. L-alanine transport in via proton symport, no gene assigned. MetaNetX MNXR95704. added after the Biolog update (PR #149); rhea:29443;L-alanine_N Source
- H+ [cytosol] + L-glycine [cytosol] ⇌ H+ [vacuole] + L-glycine [vacuole]. Glycine transport (vacuole), no gene assigned. MetaNetX MNXR100368. added after the Biolog update (PR #149); rhea:28899;L-glycine_N Source
- ATP [cytosol] + ADP [vacuole] ⇌ ADP [cytosol] + ATP [vacuole]. ATP transport (EC 2.7.4.6), no gene assigned. MetaNetX MNXR96123. added after Gapfilling (PR #185); rhea:34999; unknown transporter
- D-mannose 6-phosphate [cytosol] ⇌ D-mannose 6-phosphate [vacuole]. D-mannose 6-phosphate transport, no gene assigned. MetaNetX MNXR101385. added after Gapfilling (PR #185); seed:rxn08880; unknown transporter
- H+ [vacuole] + L-arginine [cytosol] → H+ [cytosol] + L-arginine [vacuole]. L-arganine transport, encoded by A0A1D8PKJ0 or A0A1D8PEJ7. PMID 15572352. MetaNetX MNXR95954.
- L-arginine [vacuole] ⇌ L-arginine [cytosol]. Probable vacuolar amino acid transporter YPQ3 (PQ-loop repeat-containing protein 3) (Protein RTC2) (Restriction of telomere capping protein 2), encoded by A0A1D8PKJ0. added after new annotation (PR #142)
- H+ [vacuole] + L-asparagine [cytosol] → H+ [cytosol] + L-asparagine [vacuole]. L-asparagine transport, encoded by A0A1D8PQK4. PMID 11274162. MetaNetX MNXR96067.
- H+ [vacuole] + L-asparagine [vacuole] → H+ [cytosol] + L-asparagine [cytosol]. L-aspartate transport, encoded by A0A1D8PF84. PMID 11274162. MetaNetX MNXR96066.
- H+ [vacuole] + L-glutamine [cytosol] → H+ [cytosol] + L-glutamine [vacuole]. L-glutamine transport, encoded by A0A1D8PQK4. PMID 11274162. MetaNetX MNXR100262.
- H+ [vacuole] + L-glutamine [vacuole] → H+ [cytosol] + L-glutamine [cytosol]. L-glutamine transport, encoded by A0A1D8PF84. PMID 11274162. MetaNetX MNXR100260.
- H+ [vacuole] + L-histidine [cytosol] → H+ [cytosol] + L-histidine [vacuole]. L-histidine transport, vacuolar, encoded by A0A1D8PKJ0 or A0A1D8PEJ7. PMID 15572352. MetaNetX MNXR100647.
- L-histidine [vacuole] ⇌ L-histidine [cytosol]. Probable vacuolar amino acid transporter YPQ3 (PQ-loop repeat-containing protein 3) (Protein RTC2) (Restriction of telomere capping protein 2), encoded by A0A1D8PKJ0. added after new annotation (PR #142)
- H+ [vacuole] + L-isoleucine [cytosol] → H+ [cytosol] + L-isoleucine [vacuole]. L-isoleucine transport, encoded by A0A1D8PQK4. PMID 11274162. MetaNetX MNXR100825.
- H+ [vacuole] + L-isoleucine [vacuole] → H+ [cytosol] + L-isoleucine [cytosol]. L-isoleucine transport, encoded by A0A1D8PF84. PMID 11274162. MetaNetX MNXR100822.
- H+ [vacuole] + L-leucine [cytosol] → H+ [cytosol] + L-leucine [vacuole]. L-leucine transport, vacuoluar, encoded by A0A1D8PQK4. PMID 11274162. MetaNetX MNXR101058.
- H+ [vacuole] + L-leucine [vacuole] → H+ [cytosol] + L-leucine [cytosol]. L-leucine transport, vacuoluar, encoded by A0A1D8PF84. PMID 11274162. MetaNetX MNXR101055.
- H+ [vacuole] + L-lysine [cytosol] → H+ [cytosol] + L-lysine [vacuole]. L-lysine transport, encoded by A0A1D8PKJ0 or A0A1D8PEJ7. PMID 15572352. MetaNetX MNXR101267.
- L-lysine [vacuole] ⇌ L-lysine [cytosol]. Probable vacuolar amino acid transporter YPQ3 (PQ-loop repeat-containing protein 3) (Protein RTC2) (Restriction of telomere capping protein 2), encoded by A0A1D8PKJ0. added after new annotation (PR #142)
- H+ [vacuole] + L-tyrosine [cytosol] → H+ [cytosol] + L-tyrosine [vacuole]. L-tyrosine transport, encoded by A0A1D8PEJ7 or A0A1D8PQK4. PMID 15572352. MetaNetX MNXR105005.
- H+ [vacuole] + L-tyrosine [vacuole] → H+ [cytosol] + L-tyrosine [cytosol]. L-tyrosine transport, encoded by A0A1D8PF84. PMID 11274162. MetaNetX MNXR105003.